E. coli iJR904 (bioasp/meneco-pp), a genome-scale metabolic model of an organism or community that the file does not name: subsystems with one or two reactions
The model file names no subsystems; reactions are grouped by the subsystem or pathway that their identifiers have in BiGG, VMH, KEGG or MetaCyc, so a group may be only a fragment of its pathway.

Alternate Carbon
- acon-T <=> acon-C in the cytosol. Aconitate isomerase (spontaneous) (EC 5.3.3.7), no gene assigned.
- acon-T + S-Adenosyl-L-methionine => E-3-carboxy-2-pentenedioate 6-methyl ester + S-Adenosyl-L-homocysteine in the cytosol. Trans-aconitate methyltransferase (EC 2.1.1.144), no gene assigned.

Biomass and maintenance functions
- ATP C10H12N5O13P3 + H2O => ADP C10H12N5O10P2 + H+ + Phosphate in the cytosol. ATP maintenance requirement (EC 3.6.1.15, 3.6.1.3, 3.6.1.5), no gene assigned.

Glycine, serine and threonine metabolism
- Betaine aldehyde + H2O + NAD+ => 2 H+ + Glycine betaine + NADH in the cytosol. Betaine-aldehyde dehydrogenase (EC 1.2.1.8), no gene assigned.

Alternate Carbon and Nitrogen source, Amines and Polyamines Metabolism
- Betaine aldehyde + H2O + NADP+ => 2 H+ + NADPH + Glycine betaine in the cytosol. Betaine-aldehyde dehydrogenase (EC 1.2.1.8), no gene assigned.

ROS Detoxification
- 2 Hydrogen peroxide => 2 H2O + O2 in the cytosol. Catalase (EC 1.11.1.21, 1.11.1.6), no gene assigned.

Sulfite metabolism
- Hydrogen cyanide + Thiosulfate => Sulfite + Thiocyanate + H+ in the cytosol. Cyanide sulfurtransferase (EC 2.8.1.1), no gene assigned.

Iron uptake and metabolism
- 2 Flavodoxin semi oxidized + NADPH => NADP+ + H+ + 2 Flavodoxin reduced in the cytosol. Flavodoxin reductase (NADPH), no gene assigned.

Glutathione metabolism
- 2 Reduced glutathione + Hydrogen peroxide => 2 H2O + Oxidized glutathione in the cytosol. Glutathione peridoxase (EC 1.11.1.9), no gene assigned.

Butanoate metabolism
- CO2 + H2O <=> H+ + Bicarbonate in the cytosol. HCO3 equilibration reaction (EC 4.2.1.1), no gene assigned.

Ubiquinone and other terpenoid-quinone biosynthesis
- Chorismate => Isochorismate in the cytosol. ICHORSi, no gene assigned.

Respiration
- ATP C10H12N5O13P3 + Diphosphate <=> ADP C10H12N5O10P2 + Inorganic triphosphate in the cytosol. PPK2r, no gene assigned.
- ATP C10H12N5O13P3 + Phosphate <=> ADP C10H12N5O10P2 + Diphosphate in the cytosol. PPKr, no gene assigned.

Selenoamino acid metabolism
- ATP C10H12N5O13P3 + H2O + Selenide => Selenophosphate + Phosphate + AMP C10H12N5O7P in the cytosol. Selenophosphate synthase (EC 2.7.9.3), no gene assigned.

Sulfur metabolism
- 5 H+ + 3 NADPH + Sulfite => Hydrogen sulfide + 3 NADP+ + 3 H2O in the cytosol. SULRi, no gene assigned.

Cofactor and Prosthetic Group Metabolism
- Hydrogen peroxide + Reduced thioredoxin => 2 H2O + Oxidized thioredoxin in the cytosol. Hydrogen peroxide reductase (thioredoxin) (EC 1.11.1.15, 1.11.1.16), no gene assigned.

Glycine, serine, alanine, and threonine metabolism
- athr-L => Acetaldehyde + Glycine in the cytosol. THRA2i, no gene assigned.

Nucleotides and nucleic acids
- 2 H2O + O2 + Urate C5H4N4O3 => CO2 + Hydrogen peroxide + Allantoin in the cytosol. Uricase (EC 1.7.3.3), no gene assigned.